ECOR38_model (tsuruubi/ECORMA): Histidine metabolism
Organism: an organism or community that the file does not name
16 reactions and 14 genes.
The model file names no subsystems; reactions are grouped by the subsystem or pathway that their identifiers have in BiGG, VMH, KEGG or MetaCyc, so a group may be only a fragment of its pathway.

- Allantoate + H2O <=> (-)-Ureidoglycolate + Urea in the cytosol. Allantoate amidinohydrolase  reversible (EC 3.5.3.4), no gene assigned.
- L-Aspartate + CO2 + Ammonium <=> N-Carbamoyl-L-aspartate + H2O + 2 H+ in the cytosol. ASLP, no gene assigned.
- ATP + Alpha-D-Ribose 5-phosphate <=> AMP + H+ + 5-Phospho-alpha-D-ribose 1-diphosphate in the cytosol. Phosphoribosylpyrophosphate synthetase (EC 2.7.6.1), encoded by ECOR38_cds_0925 or ECOR38_cds_3418.
- ATP + 5-Phospho-alpha-D-ribose 1-diphosphate => Diphosphate + 1-(5-Phosphoribosyl)-ATP in the cytosol. ATP phosphoribosyltransferase (EC 2.4.2.17), encoded by ECOR38_cds_4469.
- H2O + 1-(5-Phosphoribosyl)-ATP => H+ + Diphosphate + 1-(5-Phosphoribosyl)-AMP in the cytosol. Phosphoribosyl-ATP pyrophosphatase (EC 3.6.1.31), encoded by ECOR38_cds_4476.
- H2O + 1-(5-Phosphoribosyl)-AMP => 1-(5-Phosphoribosyl)-5-[(5-phosphoribosylamino)methylideneamino]imidazole-4-carboxamide in the cytosol. Phosphoribosyl-AMP cyclohydrolase (EC 3.5.4.19), encoded by ECOR38_cds_4476.
- 1-(5-Phosphoribosyl)-5-[(5-phosphoribosylamino)methylideneamino]imidazole-4-carboxamide <=> 5-[(5-phospho-1-deoxyribulos-1-ylamino)methylideneamino]-1-(5-phosphoribosyl)imidazole-4-carboxamide in the cytosol. 1-(5-phosphoribosyl)-5-[(5-phosphoribosylamino)methylideneamino)imidazole-4-carboxamide isomerase (EC 5.3.1.16), encoded by ECOR38_cds_4474.
- L-Glutamine + 5-[(5-phospho-1-deoxyribulos-1-ylamino)methylideneamino]-1-(5-phosphoribosyl)imidazole-4-carboxamide => 5-Amino-1-(5-Phospho-D-ribosyl)imidazole-4-carboxamide + D-erythro-1-(Imidazol-4-yl)glycerol 3-phosphate + L-Glutamate + H+ in the cytosol. Imidazole-glycerol-3-phosphate synthase (EC 2.4.2.-, 4.1.3.-), encoded by ECOR38_cds_4475 or (ECOR38_cds_4473 and ECOR38_cds_4475).
- D-erythro-1-(Imidazol-4-yl)glycerol 3-phosphate => H2O + 3-(Imidazol-4-yl)-2-oxopropyl phosphate in the cytosol. Imidazoleglycerol-phosphate dehydratase (EC 4.2.1.19), encoded by ECOR38_cds_4472.
- L-Glutamate + 3-(Imidazol-4-yl)-2-oxopropyl phosphate => 2-Oxoglutarate + L-Histidinol phosphate in the cytosol. Histidinol-phosphate transaminase (EC 2.6.1.9), encoded by ECOR38_cds_4471.
- H2O + L-Histidinol phosphate => L-Histidinol + Phosphate in the cytosol. Histidinol-phosphatase (EC 3.1.3.15), encoded by ECOR38_cds_4472.
- H2O + L-Histidinol + 2 NAD+ => 3 H+ + L-Histidine + 2 NADH in the cytosol. Histidinol dehydrogenase (EC 1.1.1.23), encoded by ECOR38_cds_4470.
- L-Histidine => Ammonium + Urocanate in the cytosol. Histidase r (EC 4.3.1.3), encoded by ECOR38_cds_0677.
- H2O + Urocanate => 4-Imidazolone-5-propanoate in the cytosol. Urocanase (EC 4.2.1.49), encoded by ECOR38_cds_0682.
- 4-Imidazolone-5-propanoate + H2O => N-Formimidoyl-L-glutamate in the cytosol. Imidazolonepropionase (EC 3.5.2.7), encoded by ECOR38_cds_0679.
- N-Formimidoyl-L-glutamate + H2O => Formamide + L-Glutamate in the cytosol. Formimidoylglutamase (EC 3.5.3.8), encoded by ECOR38_cds_0678.

Genes: ECOR38_cds_4469, ECOR38_cds_0678, ECOR38_cds_0677, ECOR38_cds_4470, ECOR38_cds_4472, ECOR38_cds_4471, ECOR38_cds_4475, ECOR38_cds_4473, ECOR38_cds_0679, ECOR38_cds_4476, ECOR38_cds_4474, ECOR38_cds_0925, ECOR38_cds_3418, ECOR38_cds_0682